Pathway: Sulfur metabolism - Leuconostoc mesenteroides subsp. mesenteroides J18
KEGG pathway lmm00920
Organism: Leuconostoc mesenteroides subsp. mesenteroides J18 (Prokaryotes > Bacteria > Bacilli > Leuconostoc)
Derived from the reference map by orthology, which does not show that the pathway is active here.
Class: Metabolism > Energy metabolism

[Cysteine biosynthesis, serine => cysteine (module M00021, complete in this genome)]
1) L-Serine => O-Acetyl-L-serine. L-Serine + Acetyl-CoA <=> O-Acetyl-L-serine + CoA (R00586, EC 2.3.1.30). Catalysed by serine O-acetyltransferase: MI1_03885, MI1_05635.
2) O-Acetyl-L-serine + Hydrogen sulfide => L-Cysteine. O-Acetyl-L-serine + Hydrogen sulfide <=> L-Cysteine + Acetate (R00897, EC 2.5.1.47). Catalysed by cysteine synthase: MI1_05625.

[Further reactions]
- 3'-Phosphoadenylyl sulfate => Adenylyl sulfate. 3'-Phosphoadenylyl sulfate + H2O <=> Adenylyl sulfate + Orthophosphate (R00508, EC 3.1.3.7). Catalysed by bifunctional oligoribonuclease and PAP phosphatase NrnA: MI1_07120.
- O-Succinyl-L-homoserine + Hydrogen sulfide => Succinate + L-Homocysteine. O-Succinyl-L-homoserine + Hydrogen sulfide <=> L-Homocysteine + Succinate (R01288, EC 2.5.1.48). Catalysed by cystathionine gamma-synthase: MI1_05505, MI1_07850.
- L-Homoserine => O-Succinyl-L-homoserine. Succinyl-CoA + L-Homoserine <=> CoA + O-Succinyl-L-homoserine (R01777, EC 2.3.1.46). Catalysed by homoserine O-succinyltransferase/O-acetyltransferase: MI1_07855.

[Modules complete in this genome]
- Cysteine biosynthesis, serine => cysteine (M00021)
